A KEGG organism pathway
Organism: Brucella suis bv. 1 (Prokaryotes > Bacteria > Alphaproteobacteria > Brucella)
The steps and any description are KEGG's general ones. This genome's genes are matched to them by orthology.

Reaction sequence 1
1) 3-Phospho-D-glycerate => 3-Phosphonooxypyruvate. 3-Phospho-D-glycerate + NAD+ <=> 3-Phosphonooxypyruvate + NADH + H+ (R01513, EC 1.1.1.95). Catalysed by D-3-phosphoglycerate dehydrogenase / 2-oxoglutarate reductase: serA-1 (BSS2_I1631), serA-2 (BSS2_II0432).
2) 3-Phosphonooxypyruvate => O-Phospho-L-serine. O-Phospho-L-serine + 2-Oxoglutarate <=> 3-Phosphonooxypyruvate + L-Glutamate (R04173, EC 2.6.1.52). Catalysed by phosphoserine aminotransferase: serC (BSS2_I1633).
3) O-Phospho-L-serine => L-Serine. O-Phospho-L-serine + H2O <=> L-Serine + Orthophosphate (R00582, EC 3.1.3.3). Catalysed by phosphoserine phosphatase: serB (BSS2_I1351).

Reaction sequence 2 (genes listed for only part of it)
1) Formaldehyde => Glycerone. Reaction R01440. No gene is listed for this step.
2) Glycerone => Glycerone phosphate. Reaction R01011. No gene is listed for this step.
3) Glycerone phosphate <=> D-Fructose 1,6-bisphosphate. D-Fructose 1,6-bisphosphate <=> Glycerone phosphate + D-Glyceraldehyde 3-phosphate (R01068, EC 4.1.2.13). Catalysed by fructose-bisphosphate aldolase, class II: fbaA (BSS2_II0825).
4) D-Fructose 1,6-bisphosphate => D-Fructose 6-phosphate. D-Fructose 1,6-bisphosphate + H2O <=> D-Fructose 6-phosphate + Orthophosphate (R00762, EC 3.1.3.11). Catalysed by fructose-1,6-bisphosphatase I: fbp (BSS2_II0826); fructose-1,6-bisphosphatase II / sedoheptulose-1,7-bisphosphatase: glpX (BSS2_I1240).

Further reactions
  Glycine => L-Serine. 5,10-Methylenetetrahydrofolate + Glycine + H2O <=> Tetrahydrofolate + L-Serine (R00945, EC 2.1.2.1). Catalysed by glycine hydroxymethyltransferase: glyA (BSS2_I0747).
  D-Glycerate => 2-Phospho-D-glycerate. D-Glycerate + ATP <=> 2-Phospho-D-glycerate + ADP (R08572, EC 2.7.1.165). Catalysed by glycerate 2-kinase: BSS2_I0349.
  2-Phospho-D-glycerate <=> Phosphoenolpyruvate. 2-Phospho-D-glycerate <=> Phosphoenolpyruvate + H2O (R00658, EC 4.2.1.11). Catalysed by enolase 1/2/3: eno (BSS2_I1101).
  Oxaloacetate => (S)-Malate. (S)-Malate + NAD+ <=> Oxaloacetate + NADH + H+ (R00342, EC 1.1.1.37). Catalysed by malate dehydrogenase: mdh (BSS2_I1863).
  Acetate <=> Acetyl phosphate. ATP + Acetate <=> ADP + Acetyl phosphate (R00315, EC 2.7.2.1). Catalysed by acetate kinase: BSS2_II0369.
  Acetate <=> Acetyl-CoA. ATP + Acetate + CoA <=> AMP + Diphosphate + Acetyl-CoA (R00235, EC 6.2.1.1). Catalysed by acetyl-CoA synthetase: BSS2_I1752, BSS2_II0429.
  (2R)-3-Sulfolactate => 3-Sulfopyruvate. (2R)-3-Sulfolactate + NAD+ <=> 3-Sulfopyruvate + NADH + H+ (R07136, EC 1.1.1.37). Catalysed by malate dehydrogenase: mdh.
  L-Serine => 5,10-Methylenetetrahydromethanopterin. L-Serine + 5,6,7,8-Tetrahydromethanopterin <=> 5,10-Methylenetetrahydromethanopterin + Glycine + H2O (R09099, EC 2.1.2.1). Catalysed by glycine hydroxymethyltransferase: glyA.
  2-Phospho-D-glycerate <=> 3-Phospho-D-glycerate (R01518, EC 5.4.2.11). Catalysed by 2,3-bisphosphoglycerate-dependent phosphoglycerate mutase: gpm (BSS2_II1000).
  S-Formylglutathione => Formate. S-Formylglutathione + H2O <=> Formate + Glutathione (R00527, EC 3.1.2.12). Catalysed by S-formylglutathione hydrolase: BSS2_I0125.

Compounds on the reference map, across all species
CO2; Pyruvate; Acetyl-CoA; Acetate; Oxaloacetate; Glycine; Glyoxylate; Formate; L-Serine; Formaldehyde; Phosphoenolpyruvate; L-Tyrosine; D-Fructose 6-phosphate; Tetrahydrofolate; Glycerone phosphate; D-Glyceraldehyde 3-phosphate; Methanol; 5,10-Methylenetetrahydrofolate; (S)-Malate; Hydroxypyruvate; Glycerone; 3-Phospho-D-glycerate; D-Ribulose 5-phosphate; Methylamine; Acetyl phosphate; D-Xylulose 5-phosphate; CO; D-Glycerate; 2-Oxoadipate; D-Fructose 1,6-bisphosphate; Tyramine; Dimethylamine; Trimethylamine; Sulfoacetaldehyde; 2-Phospho-D-glycerate; Methanofuran; Coenzyme F420; Formylmethanofuran; O-Phospho-L-serine; S-Formylglutathione; N-Methyl-L-glutamate; Reduced coenzyme F420; Trimethylamine N-oxide; 5,6,7,8-Tetrahydromethanopterin; 5-Formyl-5,6,7,8-tetrahydromethanopterin; Methane; 3-Phosphonooxypyruvate; Coenzyme M; 2-(Methylthio)ethanesulfonate; 5,10-Methenyltetrahydromethanopterin; L-Malyl-CoA; 5,10-Methylenetetrahydromethanopterin; 5-Methyl-5,6,7,8-tetrahydromethanopterin; Coenzyme B; 5-Amino-6-(1-D-ribitylamino)uracil; Coenzyme M 7-mercaptoheptanoylthreonine-phosphate heterodisulfide; 3-Sulfopyruvate; D-arabino-Hex-3-ulose 6-phosphate; (2R)-O-Phospho-3-sulfolactate; (2R)-3-Sulfolactate; S-(Hydroxymethyl)glutathione; (R)-(Homo)2-citrate; 2-Oxopimelate; 2-Oxosuberate; 7-Oxoheptanoic acid; 7-Mercaptoheptanoic acid; 7-Mercaptoheptanoylthreonine; (-)-threo-Iso(homo)2-citrate; (R)-(Homo)3-citrate; (-)-threo-Iso(homo)3-citrate; 5-Methyl-H4SPT; Tetrahydrosarcinapterin; Coenzyme F420-3; Coenzyme F420-1; Coenzyme F420-0; 7,8-Didemethyl-8-hydroxy-5-deazariboflavin; (2S)-Lactyl-2-diphospho-5'-guanosine; (2S)-2-Phospholactate; cis-(Homo)2-aconitate; cis-(Homo)3-aconitate; gamma-Glutamyltyramine; (5-Formylfuran-3-yl)methyl phosphate; [5-(Aminomethyl)furan-3-yl]methyl phosphate; [5-(Aminomethyl)furan-3-yl]methyl diphosphate; (4-{4-[2-(gamma-L-Glutamylamino)ethyl]phenoxymethyl}furan-2-yl)methanamine; 5-Amino-5-(4-hydroxybenzyl)-6-(D-ribitylimino)-5,6-dihydrouracil; Dehydro coenzyme F420-0; Enolpyruvoyl-2-diphospho-5'-guanosine

Name of this pathway: Methane metabolism - Brucella suis bv. 1
KEGG pathway bsf00680
Class: Metabolism > Energy metabolism

Methane is metabolized principally by methanotrophs and methanogens in the global carbon cycle. Methanotrophs consume methane as the only source of carbon, while methanogens produce methane as a metabolic byproduct. Methylotrophs, which are microorganisms that can obtain energy for growth by oxidizing one-carbon compounds, such as methanol and methane, are situated between methanotrophs and methanogens. Methanogens can obtain energy for growth by converting a limited number of substrates to methane under anaerobic conditions. Three types of methanogenic pathways are known: CO2 to methane, methanol to methane, and acetate to methane. Methanogens use 2-mercaptoethanesulfonate (CoM; coenzyme M) as the terminal methyl carrier in methanogenesis and have four enzymes for CoM biosynthesis. Coenzyme B-Coenzyme M heterodisulfide reductase (Hdr), requiring for the final reaction steps of methanogenic pathway, is divided into two types: cytoplasmic HdrABC in most methanogens and membrane-bound HdrED in Methanosarcina species. In methanotrophs and methyltrophs methane is oxidized to form formaldehyde, which is at the diverging point for further oxidation to CO2 for energy source and assimilation for biosynthesis. There are three pathways that convert formaldehyde to C2 or C3 compounds: serine pathway, ribulose monophosphate pathway, and xylulose monophosphate pathway. The first two pathways are found in prokaryotes and the third is found in yeast. As a special case of methylotrophs, various amines can be used as carbon sources in trimethylamine metabolism.

Modules complete in this genome
  Serine biosynthesis, glycerate-3P => serine (M00020)

Related pathways
  Glycolysis / Gluconeogenesis; Pentose phosphate pathway; Glycine, serine and threonine metabolism; Lysine biosynthesis; Glyoxylate and dicarboxylate metabolism; Other carbon fixation pathways; Riboflavin metabolism; Folate biosynthesis; Nitrogen metabolism; Sulfur metabolism
